Path2Models BMID000000140606: Amino sugar and nucleotide sugar metabolism
Organism: Actinobacillus pleuropneumoniae serotype 7 (strain AP76)
35 reactions and 54 genes.
The model assigns no subsystems; reactions are grouped by the KEGG pathway of their KEGG reaction, so a group may be only a fragment of its pathway. Arrows are two-way because the pipeline did not curate directions.

1. D-mannose 6-phosphate 1,6-phosphomutase (MNXR4351_i), EC 5.4.2.8
   alpha-D-mannose 1-phosphate(2-) <-> D-mannopyranose 6-phosphate(2-)  (intracellular)
   Genes: APP7_0636 or APP7_0692 or MetaCyc_GJI0_649_MONOMER or MetaCyc_GJI0_706_MONOMER

2. Protein-N(pai)-phosphohistidine:sugar N(pai)-phosphotransferase (MNXR15097_i), EC 2.7.1.69
   2 H(+) + D-mannopyranose 6-phosphate(2-) + Protein histidine <-> D-mannopyranose + Protein N(pi)-phospho-L-histidine  (intracellular)
   Genes: APP7_1442 or APP7_1443 or APP7_1444 or APP7_1722 or APP7_1723 or APP7_1724

3. Protein-N(pai)-phosphohistidine:sugar N(pai)-phosphotransferase (MNXR15133_i), EC 2.7.1.69
   2 H(+) + alpha-D-glucose 6-phosphate(2-) + Protein histidine <-> D-glucopyranose + Protein N(pi)-phospho-L-histidine  (intracellular)
   Genes: APP7_1375

4. Protein-N(pai)-phosphohistidine:sugar N(pai)-phosphotransferase (MNXR18215_i), EC 2.7.1.69
   2 H(+) + N-acetyl-beta-muramate 6-phosphate + Protein histidine <-> N-acetylmuramate + Protein N(pi)-phospho-L-histidine  (intracellular)
   Genes: APP7_1375

5. ATP:D-mannose 6-phosphotransferase (MNXR2949_i), EC 2.7.1.1, 2.7.1.7
   H(+) + D-mannopyranose 6-phosphate(2-) + ADP <-> D-mannopyranose + ATP  (intracellular)
   Genes: APP7_1442 or APP7_1443 or APP7_1444 or APP7_1722 or APP7_1723 or APP7_1724

6. D-mannose-6-phosphate aldose-ketose-isomerase (MNXR35641_i), EC 5.3.1.8
   beta-D-fructofuranose 6-phosphate(2-) <-> D-mannopyranose 6-phosphate(2-)  (intracellular)
   Genes: APP7_1446 or MetaCyc_GJI0_1491_MONOMER

7. UDP-glucose 4-epimerase (MNXR55998_i), EC 5.1.3.2
   UDP-D-glucose(2-) <-> UDP-alpha-D-galactose  (intracellular)
   Genes: APP7_1352 or MetaCyc_GJI0_1385_MONOMER

8. UDP-glucose:alpha-D-galactose-1-phosphate uridylyltransferase (MNXR56013_i), EC 2.7.7.12
   alpha-D-galactose 1-phosphate(2-) + UDP-D-glucose(2-) <-> alpha-D-glucose 1-phosphate(2-) + UDP-alpha-D-galactose  (intracellular)
   Genes: APP7_1047 or MetaCyc_GJI0_1069_MONOMER

9. UTP:alpha-D-glucose-1-phosphate uridylyltransferase (MNXR37123_i), EC 2.7.7.9
   H(+) + diphosphate(3-) + UDP-D-glucose(2-) <-> H(+) + UTP (3-) + alpha-D-glucose 1-phosphate(2-)  (intracellular)
   Genes: APP7_0691 or MetaCyc_GJI0_705_MONOMER

10. ATP:alpha-D-glucose-1-phosphate adenylyltransferase (MNXR33815_i), EC 2.7.7.27
   H(+) + ATP + alpha-D-glucose 1-phosphate(2-) <-> diphosphate(3-) + ADP-D-glucose  (intracellular)
   Genes: APP7_0353 or MetaCyc_GJI0_364_MONOMER

11. UTP:N-acetyl-alpha-D-glucosamine-1-phosphate uridylyltransferase (MNXR5200_i), EC 2.7.7.23
   H(+) + diphosphate(3-) + UDP-N-acetyl-alpha-D-glucosamine(2-) <-> H(+) + UTP (3-) + N-acetyl-alpha-D-glucosamine 1-phosphate(2-)  (intracellular)
   Genes: APP7_0633 or MetaCyc_GJI0_646_MONOMER

12. Acetyl-CoA:D-glucosamine-1-phosphate N-acetyltransferase (MNXR2417_i), EC 2.3.1.157
   H(+) + CoA + N-acetyl-alpha-D-glucosamine 1-phosphate(2-) <-> acetyl-CoA(4-) + alpha-D-glucosamine 1-phosphate(1-)  (intracellular)
   Genes: APP7_0633 or MetaCyc_GJI0_646_MONOMER

13. acetyl-CoA:D-glucosamine-6-phosphate N-acetyltransferase (MNXR375_i), EC 2.3.1.4
   H(+) + CoA + N-acetyl-D-glucosamine 6-phosphate <-> acetyl-CoA(4-) + 2-ammonio-2-deoxy-D-glucopyranose 6-phosphate(1-)  (intracellular)
   Genes: APP7_1841

14. L-glutamine:D-fructose-6-phosphate isomerase (deaminating) (MNXR37162_i), EC 2.6.1.16
   L-glutamine zwitterion + beta-D-fructofuranose 6-phosphate(2-) <-> 2-ammonio-2-deoxy-D-glucopyranose 6-phosphate(1-) + L-glutamate  (intracellular)
   Genes: APP7_1693 or APP7_1840 or MetaCyc_GJI0_1754_MONOMER

15. D-glucosamine-6-phosphate aminohydrolase (ketol isomerizing) (MNXR37125_i), EC 3.5.99.6
   H2O + 2-ammonio-2-deoxy-D-glucopyranose 6-phosphate(1-) <-> NH4(+) + beta-D-fructofuranose 6-phosphate(2-)  (intracellular)
   Genes: APP7_1840 or APP7_1693 or MetaCyc_GJI0_1909_MONOMER

16. alpha-D-Glucose 6-phosphate ketol-isomerase (MNXR35757_i), EC 5.3.1.9
   beta-D-fructofuranose 6-phosphate(2-) <-> alpha-D-glucose 6-phosphate(2-)  (intracellular)
   Genes: APP7_1195 or MetaCyc_GJI0_1217_MONOMER

17. alpha-D-Glucose 1-phosphate 1,6-phosphomutase (MNXR34277_i), EC 5.4.2.10, 5.4.2.2, 5.4.2.5, 5.4.2.6, 5.4.2.8
   alpha-D-glucose 6-phosphate(2-) <-> alpha-D-glucose 1-phosphate(2-)  (intracellular)
   Genes: MetaCyc_GJI0_649_MONOMER

18. ATP:D-fructose 6-phosphotransferase (MNXR35952_i), EC 2.7.1.1, 2.7.1.4
   H(+) + ADP + beta-D-fructofuranose 6-phosphate(2-) <-> beta-D-fructofuranose + ATP  (intracellular)
   Genes: APP7_2121 or MetaCyc_GJI0_2199_MONOMER

19. N-Acetyl-D-glucosamine-6-phosphate amidohydrolase (MNXR542_i), EC 3.5.1.25
   H2O + N-acetyl-D-glucosamine 6-phosphate <-> acetate + 2-ammonio-2-deoxy-D-glucopyranose 6-phosphate(1-)  (intracellular)
   Genes: APP7_1841 or MetaCyc_GJI0_1910_MONOMER

20. D-Glucosamine 1-phosphate 1,6-phosphomutase (MNXR4183_i), EC 5.4.2.10, 5.4.2.2
   alpha-D-glucosamine 1-phosphate(1-) <-> 2-ammonio-2-deoxy-D-glucopyranose 6-phosphate(1-)  (intracellular)
   Genes: APP7_1459 or MetaCyc_GJI0_1504_MONOMER

21. UTP:alpha-D-galactose-1-phosphate uridylyltransferase (MNXR55540_i), EC 2.7.7.10
   H(+) + diphosphate(3-) + UDP-alpha-D-galactose <-> H(+) + UTP (3-) + alpha-D-galactose 1-phosphate(2-)  (intracellular)
   Genes: APP7_1047

22. ATP:D-galactose 1-phosphotransferase (MNXR32659_i), EC 2.7.1.6
   H(+) + alpha-D-galactose 1-phosphate(2-) + ADP <-> ATP + D-galactopyranose  (intracellular)
   Genes: APP7_1048

23. GTP:alpha-D-mannose-1-phosphate guanylyltransferase (MNXR3412_i), EC 2.7.7.13
   H(+) + GTP + alpha-D-mannose 1-phosphate(2-) <-> diphosphate(3-) + GDP-alpha-D-mannose  (intracellular)

24. D-Mannitol:NAD+ 2-oxidoreductase (MNXR376_i), EC 2.7.1.59
   H(+) + N-acetyl-D-glucosamine 6-phosphate + ADP <-> N-acetyl-D-glucosamine + ATP  (intracellular)
   Genes: APP7_0440

25. chitobiose N-acetylglucosaminohydrolase (MNXR5635_i), EC 3.2.1.52
   N,N'-diacetylchitobiose + H2O <-> 2 N-acetyl-D-glucosamine  (intracellular)
   Genes: APP7_1152 or APP7_1168 or MetaCyc_GJI0_1190_MONOMER

26. UDP-N-acetyl-D-glucosamine 2-epimerase (MNXR55977_i), EC 3.2.1.-, 3.2.1.183, 5.1.3.14
   H2O + UDP-N-acetyl-alpha-D-glucosamine(2-) <-> H(+) + UDP + N-acetyl-alpha-D-mannosamine  (intracellular)
   Genes: APP7_1614

27. ATP:N-acyl-D-mannosamine 6-phosphotransferase (MNXR55039_i), EC 2.7.1.59, 2.7.1.60
   H(+) + N-acetyl-D-mannosamine-6-phosphate + ADP <-> ATP + N-acetyl-alpha-D-mannosamine  (intracellular)
   Genes: APP7_1838 or MetaCyc_GJI0_1907_MONOMER

28. D-Mannitol:NAD+ 2-oxidoreductase (MNXR54958_i), EC 4.1.3.3
   pyruvate + N-acetyl-alpha-D-mannosamine <-> N-acetylneuraminate  (intracellular)
   Genes: APP7_1839

29. UDP-N-acetyl-D-glucosamine 2-epimerase (MNXR55976_i), EC 5.1.3.14
   UDP-N-acetyl-alpha-D-glucosamine(2-) <-> UDP-N-acetyl-alpha-D-mannosamine  (intracellular)
   Genes: APP7_1614 or MetaCyc_GJI0_1674_MONOMER

30. UDP-N-acetyl-D-mannosamine:NAD+ 1-oxidoreductase (MNXR55975_i), EC 1.1.1.336
   H2O + 2 NAD(+) + UDP-N-acetyl-alpha-D-mannosamine <-> 3 H(+) + 2 NADH(2-) + UDP-N-acetyl-alpha-D-mannosaminouronate  (intracellular)
   Genes: APP7_1613

31. UDP-N-acetylmuramate:NADP+ oxidoreductase (MNXR56251_i), EC 1.1.1.158
   H(+) + NADH(2-) + UDP-N-acetyl-3-O-(1-carboxylatovinyl)-alpha-D-glucosamine <-> UDP-N-acetyl-alpha-D-muramate + NAD(+)  (intracellular)
   Genes: APP7_1941

32. UDP-N-acetylmuramate:NADP+ oxidoreductase (MNXR55988_i), EC 1.1.1.158
   H(+) + UDP-N-acetyl-3-O-(1-carboxylatovinyl)-alpha-D-glucosamine + NADPH <-> NADP(+) + UDP-N-acetyl-alpha-D-muramate  (intracellular)
   Genes: APP7_1941 or MetaCyc_GJI0_2017_MONOMER

33. Phosphoenolpyruvate:UDP-N-acetyl-D-glucosamine 1-carboxyvinyl-transferase (MNXR55980_i), EC 2.5.1.7
   UDP-N-acetyl-alpha-D-glucosamine(2-) + phosphoenolpyruvate <-> UDP-N-acetyl-3-O-(1-carboxylatovinyl)-alpha-D-glucosamine + phosphate  (intracellular)
   Genes: APP7_1337 or MetaCyc_GJI0_1370_MONOMER

34. N-Acetyl-D-glucosamine 6-phosphate 2-epimerase (MNXR55038_i), EC 5.1.3.9
   N-acetyl-D-glucosamine 6-phosphate <-> N-acetyl-D-mannosamine-6-phosphate  (intracellular)
   Genes: APP7_1837 or MetaCyc_GJI0_1906_MONOMER

35. N-acetylmuramate 6-phosphate hydro-lyase (N-acetyl-D-glucosamine 6-phosphate forming) (MNXR393_i), EC 4.2.1.126
   (R)-lactate + N-acetyl-D-glucosamine 6-phosphate <-> N-acetyl-beta-muramate 6-phosphate + H2O  (intracellular)
   Genes: APP7_1597 or MetaCyc_GJI0_1647_MONOMER

Genes: APP7_1375, APP7_1195, MetaCyc_GJI0_1217_MONOMER, APP7_0691, MetaCyc_GJI0_705_MONOMER, APP7_1442, APP7_1443, APP7_1444, APP7_1722, APP7_1723, APP7_1724, APP7_2121, MetaCyc_GJI0_2199_MONOMER, APP7_1446, MetaCyc_GJI0_1491_MONOMER, APP7_0636, APP7_0692, MetaCyc_GJI0_649_MONOMER, MetaCyc_GJI0_706_MONOMER, APP7_1352, MetaCyc_GJI0_1385_MONOMER, APP7_1047, MetaCyc_GJI0_1069_MONOMER, APP7_1048, APP7_1693, APP7_1840, MetaCyc_GJI0_1754_MONOMER, APP7_0353, MetaCyc_GJI0_364_MONOMER, APP7_0440, APP7_0633, MetaCyc_GJI0_646_MONOMER, APP7_1614, APP7_1838, MetaCyc_GJI0_1907_MONOMER, MetaCyc_GJI0_1909_MONOMER, APP7_1841, MetaCyc_GJI0_1910_MONOMER, APP7_1459, MetaCyc_GJI0_1504_MONOMER, MetaCyc_GJI0_1674_MONOMER, APP7_1613, APP7_1337, MetaCyc_GJI0_1370_MONOMER, APP7_1941, MetaCyc_GJI0_2017_MONOMER, APP7_1837, MetaCyc_GJI0_1906_MONOMER, APP7_1597, MetaCyc_GJI0_1647_MONOMER, APP7_1152, APP7_1168, MetaCyc_GJI0_1190_MONOMER, APP7_1839